# Asparagine Biosynthesis (SMP0395157)

Organism: Vibrio fluvialis I21563
Category: Metabolite Pathway / Metabolic
Propagated by homology from SMP0000833

## Summary
Asparagine is an amino acid used in protein synthesis, specifically the biosynthesis of glycoproteins. In E.coli, L-asparagine can be synthesized from L-aspartic acid by either utilizing asparagine synthetase B with L-glutamine or ammonia. Both reactions are driven by ATP however the reaction with ammonia utilizes both asparagine synthetase B and aspartate-ammonia ligase.